Transport, Inner Membrane in Escherichia coli str. K-12 substr. MG1655 (genome 511145.185) (part 2 of 2)
Subsystem of BiGGr 511145_185, a genome-scale metabolic model of Escherichia coli str. K-12 substr. MG1655 (genome 511145.185). It holds 301 reactions and 280 genes.
The model file names no subsystems; reactions are grouped by the subsystem or pathway that their identifiers have in BiGG, VMH, KEGG or MetaCyc, so a group may be only a fragment of its pathway.

reaction | equation | compartment | EC | gene rule | PMID
L-methionine R-oxide transport via ABC system (periplasm) | ATP(4-) [cytosol] + water [cytosol] + L-methionine (R)-S-oxide [periplasm] -> ADP(3-) [cytosol] + hydron [cytosol] + L-methionine (R)-S-oxide [cytosol] + hydrogenphosphate [cytosol] | several | - | - | -
methanesulfonate transport via ABC system (periplasm) | ATP(4-) [cytosol] + water [cytosol] + methanesulfonate [periplasm] -> ADP(3-) [cytosol] + hydron [cytosol] + methanesulfonate [cytosol] + hydrogenphosphate [cytosol] | several | - | HJCJAKPC_02607 and HJCJAKPC_02604 and HJCJAKPC_02606 | -
maltose transport via ABC system (periplasm) | ATP(4-) [cytosol] + water [cytosol] + maltose [periplasm] -> ADP(3-) [cytosol] + hydron [cytosol] + maltose [cytosol] + hydrogenphosphate [cytosol] | several | 3.6.3.19 | HJCJAKPC_03922 and HJCJAKPC_03919 and HJCJAKPC_03923 and HJCJAKPC_03921 | -
Mannose-6-phosphate transport via phosphate antiport (periplasm) | alpha-D-mannose 6-phosphate(2-) [periplasm] + 2 hydrogenphosphate [cytosol] -> alpha-D-mannose 6-phosphate(2-) [cytosol] + 2 hydrogenphosphate [periplasm] | several | - | HJCJAKPC_04290 | -
2-O-alpha-mannosyl-D-glycerate transport via PEP:Pyr PTS (periplasm) | 2-(alpha-D-mannosyl)-D-glycerate [periplasm] + phosphonatoenolpyruvate [cytosol] -> 2-O-(6-phospho-alpha-D-mannosyl)-D-glycerate [cytosol] + pyruvate [cytosol] | several | - | HJCJAKPC_01121 and HJCJAKPC_02810 and HJCJAKPC_01120 | -
Cobinamide transport via ABC system (uptake, periplasm) | ATP(4-) [cytosol] + cobinamide [periplasm] + water [cytosol] -> ADP(3-) [cytosol] + cobinamide [cytosol] + hydron [cytosol] + hydrogenphosphate [cytosol] | several | 3.6.3.33 | HJCJAKPC_01826 and HJCJAKPC_03389 and HJCJAKPC_01828 | -
mannitol transport via PEP:Pyr PTS (periplasm) | D-mannitol [periplasm] + phosphonatoenolpyruvate [cytosol] -> D-mannitol 1-phosphate(2-) [cytosol] + pyruvate [cytosol] | several | - | (HJCJAKPC_01121 and HJCJAKPC_04359 and HJCJAKPC_01120) or (HJCJAKPC_01121 and HJCJAKPC_00602 and HJCJAKPC_00603 and HJCJAKPC_01120) or (HJCJAKPC_01121 and HJCJAKPC_00833 and HJCJAKPC_00835 and HJCJAKPC_00834 and HJCJAKPC_01120) | -
NMN permease (periplasm) | NMN(-) [periplasm] -> NMN(-) [cytosol] | several | - | HJCJAKPC_02789 | -
Pantothenate sodium symporter (periplasm) | sodium(1+) [periplasm] + (R)-pantothenate [periplasm] -> sodium(1+) [cytosol] + (R)-pantothenate [cytosol] | several | - | HJCJAKPC_00289 | -
L-proline transport via ABC system (periplasm) | ATP(4-) [cytosol] + water [cytosol] + L-proline [periplasm] -> ADP(3-) [cytosol] + hydron [cytosol] + hydrogenphosphate [cytosol] + L-proline [cytosol] | several | - | HJCJAKPC_00861 and HJCJAKPC_00860 and HJCJAKPC_00859 | -
Na+/Proline-L symporter (periplasm) | sodium(1+) [periplasm] + L-proline [periplasm] -> sodium(1+) [cytosol] + L-proline [cytosol] | several | - | HJCJAKPC_02524 | -
putrescine transport via ABC system (periplasm) | ATP(4-) [cytosol] + water [cytosol] + 1,4-butanediammonium [periplasm] -> ADP(3-) [cytosol] + hydron [cytosol] + hydrogenphosphate [cytosol] + 1,4-butanediammonium [cytosol] | several | 3.6.3.31 | (HJCJAKPC_02686 and HJCJAKPC_02685 and HJCJAKPC_02683 and HJCJAKPC_02684) or (HJCJAKPC_02100 and HJCJAKPC_02098 and HJCJAKPC_02099 and HJCJAKPC_02097) or (HJCJAKPC_02418 and HJCJAKPC_02417 and HJCJAKPC_02419 and HJCJAKPC_02420) | -
Adenosylcobalamin transport via ABC system (periplasm) | cobamamide [periplasm] + ATP(4-) [cytosol] + water [cytosol] -> cobamamide [cytosol] + ADP(3-) [cytosol] + hydron [cytosol] + hydrogenphosphate [cytosol] | several | - | HJCJAKPC_01828 and HJCJAKPC_03389 and HJCJAKPC_01826 | -
L-carnitine transport via ABC system (periplasm) | ATP(4-) [cytosol] + (R)-carnitine [periplasm] + water [cytosol] -> ADP(3-) [cytosol] + (R)-carnitine [cytosol] + hydron [cytosol] + hydrogenphosphate [cytosol] | several | - | HJCJAKPC_00859 and HJCJAKPC_00861 and HJCJAKPC_00860 | -
crotonobetaine transport via ABC system (periplasm) | ATP(4-) [cytosol] + (E)-4-(trimethylammonio)but-2-enoate [periplasm] + water [cytosol] -> ADP(3-) [cytosol] + (E)-4-(trimethylammonio)but-2-enoate [cytosol] + hydron [cytosol] + hydrogenphosphate [cytosol] | several | - | HJCJAKPC_00860 and HJCJAKPC_00861 and HJCJAKPC_00859 | -
D-ribose transport via ABC system (periplasm) | ATP(4-) [cytosol] + water [cytosol] + D-ribofuranose [periplasm] -> ADP(3-) [cytosol] + hydron [cytosol] + hydrogenphosphate [cytosol] + D-ribofuranose [cytosol] | several | 3.6.3.17 | (HJCJAKPC_03718 and HJCJAKPC_03720 and HJCJAKPC_03719 and HJCJAKPC_03717) or (HJCJAKPC_04204 and HJCJAKPC_04203 and HJCJAKPC_04205 and HJCJAKPC_04206) or (HJCJAKPC_03861 and HJCJAKPC_03863 and HJCJAKPC_03862) | -
Glycerol-3-phosphate : phosphate antiporter (periplasm) | sn-glycerol 3-phosphate(2-) [periplasm] + hydrogenphosphate [cytosol] -> sn-glycerol 3-phosphate(2-) [cytosol] + hydrogenphosphate [periplasm] | several | - | HJCJAKPC_01300 | -
glycolate transport via sodium symport (periplasm) | glycolate [periplasm] + sodium(1+) [periplasm] -> glycolate [cytosol] + sodium(1+) [cytosol] | several | - | HJCJAKPC_03884 | -
glycerol transport via channel (periplasm) | glycerol [cytosol] <-> glycerol [periplasm] | several | - | HJCJAKPC_04028 | -
H2O transport via diffusion (periplasm) | water [periplasm] <-> water [cytosol] | several | - | HJCJAKPC_02665 | -
L-glutamine transport via ABC system (periplasm) | ATP(4-) [cytosol] + L-glutamine [periplasm] + water [cytosol] -> ADP(3-) [cytosol] + L-glutamine [cytosol] + hydron [cytosol] + hydrogenphosphate [cytosol] | several | 3.6.3.21 | HJCJAKPC_02729 and HJCJAKPC_02731 and HJCJAKPC_02730 | -
L-glutamate transport via ABC system (periplasm) | ATP(4-) [cytosol] + L-glutamate(1-) [periplasm] + water [cytosol] -> ADP(3-) [cytosol] + L-glutamate(1-) [cytosol] + hydron [cytosol] + hydrogenphosphate [cytosol] | several | 3.6.3.21 | HJCJAKPC_02885 and HJCJAKPC_02883 and HJCJAKPC_02884 and HJCJAKPC_02886 | -
L-histidine transport via ABC system (periplasm) | ATP(4-) [cytosol] + water [cytosol] + L-histidine zwitterion [periplasm] -> ADP(3-) [cytosol] + hydron [cytosol] + L-histidine zwitterion [cytosol] + hydrogenphosphate [cytosol] | several | 3.6.3.21 | HJCJAKPC_01230 and HJCJAKPC_01231 and HJCJAKPC_01229 and HJCJAKPC_01228 | -
Na+/glutamate symport (periplasm) | L-glutamate(1-) [periplasm] + sodium(1+) [periplasm] -> L-glutamate(1-) [cytosol] + sodium(1+) [cytosol] | several | - | HJCJAKPC_04304 | -
Glyceraldehyde facilitated diffusion (periplasm) | D-glyceraldehyde [periplasm] <-> D-glyceraldehyde [cytosol] | several | - | HJCJAKPC_04028 | -
D-glucose transport via PEP:Pyr PTS (periplasm) | D-glucopyranose [periplasm] + phosphonatoenolpyruvate [cytosol] -> D-glucopyranose 6-phosphate(2-) [cytosol] + pyruvate [cytosol] | several | - | (HJCJAKPC_01919 and HJCJAKPC_01121 and HJCJAKPC_01119 and HJCJAKPC_01120) or (HJCJAKPC_02442 and HJCJAKPC_01120 and HJCJAKPC_01121 and HJCJAKPC_01119) or (HJCJAKPC_01715 and HJCJAKPC_01121 and HJCJAKPC_01716 and HJCJAKPC_01717 and HJCJAKPC_01120) | -
Urea transport via facilitate diffusion (periplasm) | carbamimidic acid [periplasm] <-> carbamimidic acid [cytosol] | several | - | HJCJAKPC_04028 | -
sn-Glycerol 3-phosphate transport via ABC system (periplasm) | ATP(4-) [cytosol] + sn-glycerol 3-phosphate(2-) [periplasm] + water [cytosol] -> ADP(3-) [cytosol] + sn-glycerol 3-phosphate(2-) [cytosol] + hydron [cytosol] + hydrogenphosphate [cytosol] | several | 3.6.3.20 | HJCJAKPC_00094 and HJCJAKPC_00095 and HJCJAKPC_00093 and HJCJAKPC_00096 | -
D-galactose transport via ABC system (periplasm) | ATP(4-) [cytosol] + alpha-D-galactose [periplasm] + water [cytosol] -> ADP(3-) [cytosol] + alpha-D-galactose [cytosol] + hydron [cytosol] + hydrogenphosphate [cytosol] | several | 3.6.3.17 | (HJCJAKPC_01393 and HJCJAKPC_01392 and HJCJAKPC_01391) or (HJCJAKPC_03720 and HJCJAKPC_03718 and HJCJAKPC_03719 and HJCJAKPC_03717) | -
arsenite efflux via ATP hydrolysis (periplasm) | arsenite(3-) [cytosol] + ATP(4-) [cytosol] + water [cytosol] -> ADP(3-) [cytosol] + arsenite(3-) [periplasm] + hydron [cytosol] + hydrogenphosphate [cytosol] | several | 3.6.3.16 | HJCJAKPC_00042 | -
cellobiose transport via PEP:Pyr PTS | cellobiose [extracellular space] + phosphonatoenolpyruvate [cytosol] -> 6-phosphonato-beta-D-glucosyl-(1->4)-D-glucose(2-) [cytosol] + pyruvate [cytosol] | several | - | (HJCJAKPC_00822 and HJCJAKPC_01120 and HJCJAKPC_01121) or (HJCJAKPC_01120 and HJCJAKPC_01799 and HJCJAKPC_01800 and HJCJAKPC_01801 and HJCJAKPC_01121) | -
D-mannose transport via PEP:Pyr PTS (periplasm) | D-mannopyranose [periplasm] + phosphonatoenolpyruvate [cytosol] -> alpha-D-mannose 6-phosphate(2-) [cytosol] + pyruvate [cytosol] | several | - | HJCJAKPC_01715 and HJCJAKPC_01716 and HJCJAKPC_01717 and HJCJAKPC_01120 and HJCJAKPC_01121 | -
maltose transport via PEP:Pyr PTS (periplasm) | maltose [periplasm] + phosphonatoenolpyruvate [cytosol] -> alpha-maltose 6'-phosphate(2-) [cytosol] + pyruvate [cytosol] | several | - | HJCJAKPC_01919 and HJCJAKPC_01119 and HJCJAKPC_01121 and HJCJAKPC_01120 | -
D-cysteine uptake via ABC system (periplasm) | ATP(4-) [cytosol] + D-cysteine zwitterion [periplasm] + water [cytosol] -> ADP(3-) [cytosol] + D-cysteine zwitterion [cytosol] + hydron [cytosol] + hydrogenphosphate [cytosol] | several | - | - | -
D-glucose transport via ABC system (periplasm) | ATP(4-) [cytosol] + D-glucopyranose [periplasm] + water [cytosol] -> ADP(3-) [cytosol] + D-glucopyranose [cytosol] + hydron [cytosol] + hydrogenphosphate [cytosol] | several | 3.6.3.17 | HJCJAKPC_01392 and HJCJAKPC_01393 and HJCJAKPC_01391 | -
O-Acetyl-L-serine export via facilitated transport | O-acetyl-L-serine [cytosol] -> O-acetyl-L-serine [periplasm] | several | - | HJCJAKPC_00954 or HJCJAKPC_02008 | -
sn-glycerol-3-phosphoglycerol transport via ABC system (periplasm) | ATP(4-) [cytosol] + sn-glycero-3-phosphoglycerol(1-) [periplasm] + water [cytosol] -> ADP(3-) [cytosol] + sn-glycero-3-phosphoglycerol(1-) [cytosol] + hydron [cytosol] + hydrogenphosphate [cytosol] | several | - | HJCJAKPC_00096 and HJCJAKPC_00095 and HJCJAKPC_00093 and HJCJAKPC_00094 | -
sn-glycerol-3-phosphoethanolamine transport via ABC system (periplasm) | ATP(4-) [cytosol] + 1-(sn-glycero-3-O-phosphonato)-1D-myo-inositol [periplasm] + water [cytosol] -> ADP(3-) [cytosol] + 1-(sn-glycero-3-O-phosphonato)-1D-myo-inositol [cytosol] + hydron [cytosol] + hydrogenphosphate [cytosol] | several | - | HJCJAKPC_00096 and HJCJAKPC_00095 and HJCJAKPC_00093 and HJCJAKPC_00094 | -
sn-glycerol-3-phosphoserine transport via ABC system (periplasm) | ATP(4-) [cytosol] + sn-glycero-3-phosphoserine(1-) [periplasm] + water [cytosol] -> ADP(3-) [cytosol] + sn-glycero-3-phosphoserine(1-) [cytosol] + hydron [cytosol] + hydrogenphosphate [cytosol] | several | - | HJCJAKPC_00096 and HJCJAKPC_00095 and HJCJAKPC_00093 and HJCJAKPC_00094 | -
phosphatidate transport via ABC system (n-C16:0, periplasm) | ATP(4-) [cytosol] + water [cytosol] + 1,2-dihexadecanoyl-sn-glycerol-3-phosphate(2-) [cytosol] -> ADP(3-) [cytosol] + hydron [cytosol] + 1,2-dihexadecanoyl-sn-glycerol-3-phosphate(2-) [periplasm] + hydrogenphosphate [cytosol] | several | - | HJCJAKPC_02626 | -
D-alanyl-D-alanine (DalaDala) transport via ABC system (periplasm) | D-alanyl-D-alanine zwitterion [periplasm] + ATP(4-) [cytosol] + water [cytosol] -> ADP(3-) [cytosol] + D-alanyl-D-alanine zwitterion [cytosol] + hydron [cytosol] + hydrogenphosphate [cytosol] | several | - | (HJCJAKPC_04417 and HJCJAKPC_04419 and HJCJAKPC_04418 and HJCJAKPC_04421 and HJCJAKPC_04420) or (HJCJAKPC_02053 and HJCJAKPC_02054 and HJCJAKPC_02057 and HJCJAKPC_02055 and HJCJAKPC_02056) | -
sn-glycerol-3-phosphoethanolamine transport via ABC system (periplasm) | ATP(4-) [cytosol] + glycerophosphatidylethanolamine [periplasm] + water [cytosol] -> ADP(3-) [cytosol] + glycerophosphatidylethanolamine [cytosol] + hydron [cytosol] + hydrogenphosphate [cytosol] | several | - | HJCJAKPC_00096 and HJCJAKPC_00095 and HJCJAKPC_00093 and HJCJAKPC_00094 | -
sn-glycerol-3-phosphocholine transport via ABC system (periplasm) | ATP(4-) [cytosol] + choline alfoscerate [periplasm] + water [cytosol] -> ADP(3-) [cytosol] + choline alfoscerate [cytosol] + hydron [cytosol] + hydrogenphosphate [cytosol] | several | - | HJCJAKPC_00096 and HJCJAKPC_00095 and HJCJAKPC_00093 and HJCJAKPC_00094 | -
1,2 diacylglycerol transport via flipping (periplasm to cytoplasm, n-C14:1) | 1,2-di-(7Z-tetradecenoyl)-sn-glycerol [periplasm] -> 1,2-di-(7Z-tetradecenoyl)-sn-glycerol [cytosol] | several | - | - | -
L-Prolinylglycine (Pro-Gly) transport via ABC system (periplasm) | ATP(4-) [cytosol] + water [cytosol] + L-prolinylglycine zwitterion [periplasm] -> ADP(3-) [cytosol] + hydron [cytosol] + hydrogenphosphate [cytosol] + L-prolinylglycine zwitterion [cytosol] | several | - | HJCJAKPC_04417 and HJCJAKPC_04419 and HJCJAKPC_04421 and HJCJAKPC_04420 and HJCJAKPC_04418 | -
Fructose transport via PEP:Pyr PTS (f6p generating) (periplasm) | beta-D-fructofuranose [periplasm] + phosphonatoenolpyruvate [cytosol] -> beta-D-fructofuranose 6-phosphate(2-) [cytosol] + pyruvate [cytosol] | several | - | HJCJAKPC_01716 and HJCJAKPC_01717 and HJCJAKPC_01120 and HJCJAKPC_01715 and HJCJAKPC_01121 | -
Glucose-6-phosphate transport via phosphate antiport (periplasm) | D-glucopyranose 6-phosphate(2-) [periplasm] + 2 hydrogenphosphate [cytosol] -> D-glucopyranose 6-phosphate(2-) [cytosol] + 2 hydrogenphosphate [periplasm] | several | - | HJCJAKPC_04290 | -
(S)-Propane-1,2-diol facilitated transport (periplasm) | (S)-propane-1,2-diol [periplasm] <-> (S)-propane-1,2-diol [cytosol] | several | - | - | -
D-glucosamine transport via PEP:Pyr PTS (periplasm) | 2-ammonio-2-deoxy-D-glucopyranose [periplasm] + phosphonatoenolpyruvate [cytosol] -> alpha-D-glucosamine 6-phosphate(1-) [cytosol] + pyruvate [cytosol] | several | - | HJCJAKPC_01121 and HJCJAKPC_01120 and HJCJAKPC_01715 and HJCJAKPC_01717 and HJCJAKPC_01716 | -
(R)-Propane-1,2-diol facilitated transport (periplasm) | (R)-propane-1,2-diol [periplasm] <-> (R)-propane-1,2-diol [cytosol] | several | - | - | -
KDO(2)-lipid IV A transport via ABC system (periplasm) | ATP(4-) [cytosol] + water [cytosol] + (KDO)2-lipid IVA(6-) [cytosol] -> ADP(3-) [cytosol] + hydron [cytosol] + (KDO)2-lipid IVA(6-) [periplasm] + hydrogenphosphate [cytosol] | several | - | HJCJAKPC_02626 | -
Fructose-6-phosphate transport via phosphate antiport (periplasm) | beta-D-fructofuranose 6-phosphate(2-) [periplasm] + 2 hydrogenphosphate [cytosol] -> beta-D-fructofuranose 6-phosphate(2-) [cytosol] + 2 hydrogenphosphate [periplasm] | several | - | HJCJAKPC_04290 | -
propanal transport via channel (periplasm) | propanal [cytosol] <-> propanal [periplasm] | several | - | - | -
D-Glucosamine 6-phosphate transport via phosphate antiport (periplasm) | alpha-D-glucosamine 6-phosphate(1-) [periplasm] + 2 hydrogenphosphate [cytosol] -> alpha-D-glucosamine 6-phosphate(1-) [cytosol] + 2 hydrogenphosphate [periplasm] | several | - | HJCJAKPC_04290 | -
phosphatidylethanolamine transport via ABC system (n-C16:0, periplasm) | ATP(4-) [cytosol] + water [cytosol] + 1,2-dihexadecanoyl-sn-glycero-3-phosphoethanolamine zwitterion [cytosol] -> ADP(3-) [cytosol] + hydron [cytosol] + 1,2-dihexadecanoyl-sn-glycero-3-phosphoethanolamine zwitterion [periplasm] + hydrogenphosphate [cytosol] | several | - | HJCJAKPC_02626 | -
1,2 diacylglycerol transport via flipping (periplasm to cytoplasm, n-C14:0) | 1,2 ditetradecanoylglycerol [periplasm] -> 1,2 ditetradecanoylglycerol [cytosol] | several | - | - | -
1,2 diacylglycerol transport via flipping (periplasm to cytoplasm, n-C16:0) | 1,2-dipalmitoyl-sn-glycerol [periplasm] -> 1,2-dipalmitoyl-sn-glycerol [cytosol] | several | - | - | -
1,2 diacylglycerol transport via flipping (periplasm to cytoplasm, n-C18:0) | 1,2-dioctadecanoyl-sn-glycerol [periplasm] -> 1,2-dioctadecanoyl-sn-glycerol [cytosol] | several | - | - | -
phosphatidate transport via ABC system (n-C14:0, periplasm) | ATP(4-) [cytosol] + water [cytosol] + 1,2-dimyrsitoylphosphatidate(2-) [cytosol] -> ADP(3-) [cytosol] + hydron [cytosol] + 1,2-dimyrsitoylphosphatidate(2-) [periplasm] + hydrogenphosphate [cytosol] | several | - | HJCJAKPC_02626 | -
1,2 diacylglycerol transport via flipping (periplasm to cytoplasm, n-C12:0) | 1,2-dilauroyl-sn-glycerol [periplasm] -> 1,2-dilauroyl-sn-glycerol [cytosol] | several | - | - | -
2-Acyl-sn-glycero-3-phosphoethanolamine (n-C14:0) transporter via facilitated diffusion (periplasm) | PE(0:0/14:0) [periplasm] -> PE(0:0/14:0) [cytosol] | several | - | HJCJAKPC_00699 | -
2-Acyl-sn-glycero-3-phosphoethanolamine (n-C16:0) transporter via facilitated diffusion (periplasm) | 2-hexadecanoyl-sn-glycero-3-phosphoethanolamine zwitterion [periplasm] -> 2-hexadecanoyl-sn-glycero-3-phosphoethanolamine zwitterion [cytosol] | several | - | HJCJAKPC_00699 | -
2-Acyl-sn-glycero-3-phosphoethanolamine (n-C18:0) transporter via facilitated diffusion (periplasm) | 2-octadecanoyl-sn-glycero-3-phosphoethanolamine [periplasm] -> 2-octadecanoyl-sn-glycero-3-phosphoethanolamine [cytosol] | several | - | HJCJAKPC_00699 | -
phosphatidylethanolamine transport via ABC system (n-C18:0, periplasm) | ATP(4-) [cytosol] + water [cytosol] + 1,2-distearoylphosphatidylethanolamine zwitterion [cytosol] -> ADP(3-) [cytosol] + hydron [cytosol] + 1,2-distearoylphosphatidylethanolamine zwitterion [periplasm] + hydrogenphosphate [cytosol] | several | - | HJCJAKPC_02626 | -
L-Cysteinylglycine (Cys-Gly) transport via ABC system (periplasm) | ATP(4-) [cytosol] + L-cysteinylglycine zwitterion [periplasm] + water [cytosol] -> ADP(3-) [cytosol] + L-cysteinylglycine zwitterion [cytosol] + hydron [cytosol] + hydrogenphosphate [cytosol] | several | - | HJCJAKPC_04417 and HJCJAKPC_04419 and HJCJAKPC_04418 and HJCJAKPC_04421 and HJCJAKPC_04420 | -
1,2 diacylglycerol transport via flipping (periplasm to cytoplasm, n-C16:1) | 1,2-di-palmitoleoyl-2-sn-glycerol [periplasm] -> 1,2-di-palmitoleoyl-2-sn-glycerol [cytosol] | several | - | - | -
1,2 diacylglycerol transport via flipping (periplasm to cytoplasm, n-C18:1) | 1,2-di-[(11Z)-octadecenoyl]glycerol [periplasm] -> 1,2-di-[(11Z)-octadecenoyl]glycerol [cytosol] | several | - | - | -
Na+/Propionate symporter (periplasm) | sodium(1+) [periplasm] + propionate [periplasm] -> sodium(1+) [cytosol] + propionate [cytosol] | several | - | HJCJAKPC_02524 | -
D-xylonate reversible tranposrt (periplasm) | D-xylonate [periplasm] <-> D-xylonate [cytosol] | several | - | - | -
2-Deoxy-D-glucose transport via PEP:Pyr PTS (periplasm) | 2-deoxy-D-glucopyranose [periplasm] + phosphonatoenolpyruvate [cytosol] -> 2-deoxy-D-glucopyranose 6-phosphate(2-) [cytosol] + pyruvate [cytosol] | several | - | HJCJAKPC_01121 and HJCJAKPC_01717 and HJCJAKPC_01715 and HJCJAKPC_01120 and HJCJAKPC_01716 | -
arbutin transport via PEP:Pyr PTS (periplasm) | hydroquinone O-beta-D-glucopyranoside [periplasm] + phosphonatoenolpyruvate [cytosol] -> arbutin 6-phosphate(2-) [cytosol] + pyruvate [cytosol] | several | - | (HJCJAKPC_04232 and HJCJAKPC_01120 and HJCJAKPC_01121) or (HJCJAKPC_00822 and HJCJAKPC_01120 and HJCJAKPC_01121) | -
pyridoxal import | pyridoxal [periplasm] -> pyridoxal [cytosol] | several | - | - | -
Na+/ 2,3-Dioxo-L-gulonate symport (periplasm) | 2,3-diketogulonate [periplasm] + sodium(1+) [periplasm] -> 2,3-diketogulonate [cytosol] + sodium(1+) [cytosol] | several | - | HJCJAKPC_04382 and HJCJAKPC_04380 and HJCJAKPC_04381 | -
pyridoxine import | pyridoxine [periplasm] -> pyridoxine [cytosol] | several | - | - | -
pyridoxamine import | pyridoxaminium(1+) [periplasm] -> pyridoxaminium(1+) [cytosol] | several | - | - | -
chitobiose transport via PEP:Pyr PTS (periplasm) | N,N'-diacetylchitobiose [periplasm] + phosphonatoenolpyruvate [cytosol] -> diacetylchitobiose-6'-phosphate(2-) [cytosol] + pyruvate [cytosol] | several | - | HJCJAKPC_01799 and HJCJAKPC_01800 and HJCJAKPC_01801 and HJCJAKPC_01121 and HJCJAKPC_01120 | -
F- efflux transport | fluoride [cytosol] -> fluoride [periplasm] | several | - | HJCJAKPC_02914 | -
2,3-dihydroxypropane 1-sulfonate transporter | 3-sulfopropanediol(1-) [cytosol] -> 3-sulfopropanediol(1-) [periplasm] | several | - | HJCJAKPC_04080 | -
sulfoquinovose transporter | 6-sulfo-alpha-D-quinovose(1-) [periplasm] -> 6-sulfo-alpha-D-quinovose(1-) [cytosol] | several | - | HJCJAKPC_04081 | -
Quinate transport (periplasm) | (-)-quinic acid [periplasm] <-> (-)-quinic acid [cytosol] | several | - | - | -
sn-Glycerol 2-phosphate transport via ABC system (periplasm) | ATP(4-) [cytosol] + glycerol 2-phosphate(2-) [periplasm] + water [cytosol] -> ADP(3-) [cytosol] + glycerol 2-phosphate(2-) [cytosol] + hydron [cytosol] + hydrogenphosphate [cytosol] | several | - | HJCJAKPC_00096 and HJCJAKPC_00093 and HJCJAKPC_00095 and HJCJAKPC_00094 | -
cystine efflux transport | L-cystine [cytosol] -> L-cystine [periplasm] | several | - | HJCJAKPC_04012 | -
pseudouridine transport via permease | pseudouridine [periplasm] -> pseudouridine [cytosol] | several | - | HJCJAKPC_01377 | -
Methane Transport(periplasm) | methane [cytosol] -> methane [periplasm] | several | - | - | -
copper transport out via permease (no H+) | copper(1+) [cytosol] -> copper(1+) [periplasm] | several | - | HJCJAKPC_00255 or HJCJAKPC_03076 or HJCJAKPC_02210 or HJCJAKPC_02965 or HJCJAKPC_03787 or HJCJAKPC_00611 or HJCJAKPC_02732 | -
CO2 transporter via diffusion (periplasm) | carbon dioxide [periplasm] <-> carbon dioxide [cytosol] | several | - | none (spontaneous) | -
acetaldehyde reversible transport (periplasm) | acetaldehyde [periplasm] <-> acetaldehyde [cytosol] | several | - | none (spontaneous) | -
formaldehyde transport via diffusion (periplasm) | formaldehyde [periplasm] <-> formaldehyde [cytosol] | several | - | none (spontaneous) | -
h2s transport (periplasm) | hydrogen sulfide [cytosol] -> hydrogen sulfide [periplasm] | several | - | none (spontaneous) | -
hydrogen transport diffusion (periplasm) | dihydrogen [periplasm] <-> dihydrogen [cytosol] | several | - | none (spontaneous) | -
Methanol reversible transport via diffusion (periplasm) | methanol [periplasm] <-> methanol [cytosol] | several | - | none (spontaneous) | -
ethanol reversible transport via diffusion (periplasm) | ethanol [periplasm] <-> ethanol [cytosol] | several | - | none (spontaneous) | -
Dimethyl sulfoxide transport via diffusion (periplasm) | dimethyl sulfoxide [periplasm] <-> dimethyl sulfoxide [cytosol] | several | - | none (spontaneous) | -
Galactitol transport via PEP:Pyr PTS (periplasm) | galactitol [periplasm] + phosphonatoenolpyruvate [cytosol] -> galactitol 1-phosphate(2-) [cytosol] + pyruvate [cytosol] | several | - | GAP | -
methylpshophonic acid abc transporter | ATP(4-) [cytosol] + water [cytosol] + methylphosphonate(1-) [periplasm] -> ADP(3-) [cytosol] + hydron [cytosol] + methylphosphonate(1-) [cytosol] + hydrogenphosphate [cytosol] | several | - | GAP | -
L-valine transport via ABC system (periplasm) | ATP(4-) [cytosol] + water [cytosol] + L-valine zwitterion [periplasm] -> ADP(3-) [cytosol] + hydron [cytosol] + hydrogenphosphate [cytosol] + L-valine zwitterion [cytosol] | several | - | HJCJAKPC_00089 and HJCJAKPC_00090 and HJCJAKPC_00086 and HJCJAKPC_00091 and HJCJAKPC_00092 | -
L-valine transport out via proton antiport (periplasm) | hydron [periplasm] + L-valine zwitterion [cytosol] -> hydron [cytosol] + L-valine zwitterion [periplasm] | several | - | (HJCJAKPC_00855 and HJCJAKPC_00856) or HJCJAKPC_03807 | -
L-valine reversible transport via proton symport (periplasm) | hydron [periplasm] + L-valine zwitterion [periplasm] -> hydron [cytosol] + L-valine zwitterion [cytosol] | several | - | HJCJAKPC_03139 | -
L-alanine transport via ABC system (periplasm) | L-alanine [periplasm] + ATP(4-) [cytosol] + water [cytosol] -> ADP(3-) [cytosol] + L-alanine [cytosol] + hydron [cytosol] + hydrogenphosphate [cytosol] | several | - | HJCJAKPC_00092 and HJCJAKPC_00090 and HJCJAKPC_00091 and HJCJAKPC_00086 and HJCJAKPC_00089 | -
L-alanine export via facilited diffusion | L-alanine [cytosol] -> L-alanine [periplasm] | several | - | HJCJAKPC_00868 | -
L-alanine transport in via sodium symport (periplasm) | L-alanine [periplasm] + sodium(1+) [periplasm] -> L-alanine [cytosol] + sodium(1+) [cytosol] | several | - | HJCJAKPC_03535 | -
L-alanine transport in via proton symport (periplasm) | L-alanine [periplasm] + hydron [periplasm] -> L-alanine [cytosol] + hydron [cytosol] | several | - | HJCJAKPC_03738 or HJCJAKPC_03818 | -
choline transport via ABC system (periplasm) | ATP(4-) [cytosol] + choline [periplasm] + water [cytosol] -> ADP(3-) [cytosol] + choline [cytosol] + hydron [cytosol] + hydrogenphosphate [cytosol] | several | - | HJCJAKPC_01411 and HJCJAKPC_01412 and HJCJAKPC_01409 and HJCJAKPC_01410 | -
choline transport via proton antiport (periplasm) | choline [cytosol] + hydron [periplasm] -> choline [periplasm] + hydron [cytosol] | several | - | HJCJAKPC_03001 | -
choline transport via proton symport (periplasm) | choline [periplasm] + hydron [periplasm] -> choline [cytosol] + hydron [cytosol] | several | - | HJCJAKPC_03225 or HJCJAKPC_01734 | -
L-cysteine uptake via ABC system (periplasm) | ATP(4-) [cytosol] + L-cysteine zwitterion [periplasm] + water [cytosol] -> ADP(3-) [cytosol] + L-cysteine zwitterion [cytosol] + hydron [cytosol] + hydrogenphosphate [cytosol] | several | 3.6.3.21 | HJCJAKPC_01622 and HJCJAKPC_01620 and HJCJAKPC_01623 | -
L-cysteine export via ABC system (cytoplasm to periplasm) | ATP(4-) [cytosol] + L-cysteine zwitterion [cytosol] + water [cytosol] -> ADP(3-) [cytosol] + L-cysteine zwitterion [periplasm] + hydron [cytosol] + hydrogenphosphate [cytosol] | several | 3.6.3.21 | HJCJAKPC_02653 and HJCJAKPC_02654 | -
L-cysteine export via facilitated transport | L-cysteine zwitterion [cytosol] -> L-cysteine zwitterion [periplasm] | several | - | HJCJAKPC_00954 or HJCJAKPC_02008 | -
L-leucine transport via ABC system (periplasm) | ATP(4-) [cytosol] + water [cytosol] + L-leucine zwitterion [periplasm] -> ADP(3-) [cytosol] + hydron [cytosol] + L-leucine zwitterion [cytosol] + hydrogenphosphate [cytosol] | several | - | (HJCJAKPC_00091 and HJCJAKPC_00086 and HJCJAKPC_00089 and HJCJAKPC_00092 and HJCJAKPC_00090) or (HJCJAKPC_00088 and HJCJAKPC_00090 and HJCJAKPC_00091 and HJCJAKPC_00089 and HJCJAKPC_00092) | -
L-leucine transport out via proton antiport (periplasm) | hydron [periplasm] + L-leucine zwitterion [cytosol] -> hydron [cytosol] + L-leucine zwitterion [periplasm] | several | - | HJCJAKPC_01737 or HJCJAKPC_03807 | -
L-leucine reversible transport via proton symport (periplasm) | hydron [periplasm] + L-leucine zwitterion [periplasm] -> hydron [cytosol] + L-leucine zwitterion [cytosol] | several | - | HJCJAKPC_03139 | -
L-methionine transport via ABC system (periplasm) | ATP(4-) [cytosol] + water [cytosol] + L-methionine [periplasm] -> ADP(3-) [cytosol] + hydron [cytosol] + L-methionine [cytosol] + hydrogenphosphate [cytosol] | several | - | HJCJAKPC_03347 and HJCJAKPC_03348 and HJCJAKPC_03346 | -
L-methionine tranport out via proton antiport (periplasm) | hydron [periplasm] + L-methionine [cytosol] -> hydron [cytosol] + L-methionine [periplasm] | several | - | HJCJAKPC_01737 or HJCJAKPC_03807 | -
L-serine via sodium symport (periplasm) | sodium(1+) [periplasm] + L-serine [periplasm] -> sodium(1+) [cytosol] + L-serine [cytosol] | several | - | HJCJAKPC_00452 | -
L-serine export via facilitated transport | L-serine [cytosol] -> L-serine [periplasm] | several | - | HJCJAKPC_02008 | -
L-serine reversible transport via proton symport (periplasm) | hydron [periplasm] + L-serine [periplasm] -> hydron [cytosol] + L-serine [cytosol] | several | - | HJCJAKPC_00739 or HJCJAKPC_00427 | -
L-isoleucine transport via ABC system (periplasm) | ATP(4-) [cytosol] + water [cytosol] + L-isoleucine zwitterion [periplasm] -> ADP(3-) [cytosol] + hydron [cytosol] + L-isoleucine zwitterion [cytosol] + hydrogenphosphate [cytosol] | several | - | HJCJAKPC_00090 and HJCJAKPC_00091 and HJCJAKPC_00086 and HJCJAKPC_00089 and HJCJAKPC_00092 | -
L-isoleucine transport out via proton antiport (periplasm) | hydron [periplasm] + L-isoleucine zwitterion [cytosol] -> hydron [cytosol] + L-isoleucine zwitterion [periplasm] | several | - | HJCJAKPC_03807 | -
L-isoleucine reversible transport via proton symport (periplasm) | hydron [periplasm] + L-isoleucine zwitterion [periplasm] -> hydron [cytosol] + L-isoleucine zwitterion [cytosol] | several | - | HJCJAKPC_03139 | -
spermidine transport via ABC system (periplasm) | ATP(4-) [cytosol] + water [cytosol] + spermidine(3+) [periplasm] -> ADP(3-) [cytosol] + hydron [cytosol] + hydrogenphosphate [cytosol] + spermidine(3+) [cytosol] | several | 3.6.3.31 | (HJCJAKPC_02420 and HJCJAKPC_02418 and HJCJAKPC_02419 and HJCJAKPC_02417) or (HJCJAKPC_02097 and HJCJAKPC_02098 and HJCJAKPC_02099 and HJCJAKPC_02100) | -
spermidine transport out via proton antiport (periplasm) | hydron [periplasm] + spermidine(3+) [cytosol] -> hydron [cytosol] + spermidine(3+) [periplasm] | several | - | HJCJAKPC_01941 and HJCJAKPC_01942 | -
Reduced glutathione via ABC system (periplasm) | ATP(4-) [cytosol] + glutathionate(1-) [periplasm] + water [cytosol] -> ADP(3-) [cytosol] + glutathionate(1-) [cytosol] + hydron [cytosol] + hydrogenphosphate [cytosol] | several | - | HJCJAKPC_02709 and HJCJAKPC_02710 and HJCJAKPC_02711 and HJCJAKPC_02708 | -
glutathione export via ABC system (cytoplasm to periplasm) | ATP(4-) [cytosol] + glutathionate(1-) [cytosol] + water [cytosol] -> ADP(3-) [cytosol] + glutathionate(1-) [periplasm] + hydron [cytosol] + hydrogenphosphate [cytosol] | several | - | HJCJAKPC_02654 and HJCJAKPC_02653 | -
glycine transport in via sodium symport (periplasm) | glycine [periplasm] + sodium(1+) [periplasm] -> glycine [cytosol] + sodium(1+) [cytosol] | several | - | HJCJAKPC_03535 | -
glycine transport via facillitated diffusion | glycine [cytosol] <-> glycine [periplasm] | several | - | HJCJAKPC_04028 | -
glycine transport in via proton symport (periplasm) | glycine [periplasm] + hydron [periplasm] -> glycine [cytosol] + hydron [cytosol] | several | - | HJCJAKPC_01734 or HJCJAKPC_03738 | -
Fructoselysine transport via proton symport (periplasm) | fructosyllysine(1+) [periplasm] + hydron [periplasm] -> fructosyllysine(1+) [cytosol] + hydron [cytosol] | several | - | HJCJAKPC_00174 | -
psicoselysine transport via proton symport (periplasm) | hydron [periplasm] + psicosyllysine(1+) [periplasm] -> hydron [cytosol] + psicosyllysine(1+) [cytosol] | several | - | HJCJAKPC_00174 | -
beta-alanine transport in via proton symport (periplasm) | beta-alanine [periplasm] + hydron [periplasm] -> beta-alanine [cytosol] + hydron [cytosol] | several | - | HJCJAKPC_03738 | -
D-alanine transport in via proton symport (periplasm) | D-alanine [periplasm] + hydron [periplasm] -> D-alanine [cytosol] + hydron [cytosol] | several | - | HJCJAKPC_03738 | -
L-galactonate transport via proton symport (periplasm) | L-galactonate [periplasm] + hydron [periplasm] -> L-galactonate [cytosol] + hydron [cytosol] | several | - | HJCJAKPC_03590 | -
thymine transport out via proton antiport (periplasm) | hydron [periplasm] + thymine [cytosol] -> hydron [cytosol] + thymine [periplasm] | several | - | - | -
ethanolamine transport in via proton symport | ethanolaminium(1+) [periplasm] + hydron [periplasm] -> ethanolaminium(1+) [cytosol] + hydron [cytosol] | several | - | - | -
L-alanyl-L-glutamate transport in via proton symport (periplasm) | L-alanyl-L-glutamate(1-) [periplasm] + hydron [periplasm] -> L-alanyl-L-glutamate(1-) [cytosol] + hydron [cytosol] | several | - | HJCJAKPC_01905 or HJCJAKPC_00049 or HJCJAKPC_03818 or HJCJAKPC_02832 | -
L-alanyl-D-glutamate transport in via proton symport (periplasm) | L-alanyl-D-glutamate(1-) [periplasm] + hydron [periplasm] -> L-alanyl-D-glutamate(1-) [cytosol] + hydron [cytosol] | several | - | HJCJAKPC_02832 or HJCJAKPC_01905 or HJCJAKPC_00049 or HJCJAKPC_03818 | -
Biotin transport via proton symport (periplasm) | biotinate [periplasm] + hydron [periplasm] -> biotinate [cytosol] + hydron [cytosol] | several | - | - | -
D-tartrate transport via proton symport (3 H) (periplasm) | 3 hydron [periplasm] + D-tartrate(2-) [periplasm] -> 3 hydron [cytosol] + D-tartrate(2-) [cytosol] | several | - | HJCJAKPC_03826 | -
quorum signal AI-2 exporter | (2R,4S)-2-methyltetrahydrofuran-2,3,3,4-tetrol [cytosol] -> (2R,4S)-2-methyltetrahydrofuran-2,3,3,4-tetrol [periplasm] | several | - | HJCJAKPC_01940 | -
autoinducer-2 ABC transporter | ATP(4-) [cytosol] + water [cytosol] + (2R,4S)-2-methyltetrahydrofuran-2,3,3,4-tetrol [periplasm] -> ADP(3-) [cytosol] + hydron [cytosol] + (2R,4S)-2-methyltetrahydrofuran-2,3,3,4-tetrol [cytosol] + hydrogenphosphate [cytosol] | several | - | HJCJAKPC_02025 and HJCJAKPC_02028 and HJCJAKPC_02026 and HJCJAKPC_02027 | -
cholate transport via proton antiport | Cholate c [cytosol] + hydron [periplasm] -> Cholate c [periplasm] + hydron [cytosol] | several | - | HJCJAKPC_03608 | -
4-hydroxybenzoate transport out via antiporter | 4-hydroxybenzoate [cytosol] + hydron [periplasm] -> 4-hydroxybenzoate [periplasm] + hydron [cytosol] | several | - | HJCJAKPC_00305 and HJCJAKPC_00304 | -
uric acid transporter | hydron [periplasm] + 7H-purine-2,6,8-triol [periplasm] -> hydron [cytosol] + 7H-purine-2,6,8-triol [cytosol] | several | - | HJCJAKPC_00647 | -